Pathway: Metabolic pathways - Brucella melitensis bv. 1 16M (part 5 of 8)
KEGG pathway bmel01100
Organism: Brucella melitensis bv. 1 16M (Prokaryotes > Bacteria > Alphaproteobacteria > Brucella)
Projected from a reference pathway through KEGG orthologs, so not all of it need apply to this organism.

Betaine degradation, bacteria, betaine => pyruvate (module M00975, partly present):
Step 4: Glycine <=> L-Serine. 5,10-Methylenetetrahydrofolate + Glycine + H2O <=> Tetrahydrofolate + L-Serine (R00945, EC 2.1.2.1). Catalysed by glycine hydroxymethyltransferase: DK63_218.
Step 5: L-Serine <=> Pyruvate. L-Serine <=> Pyruvate + Ammonia (R00220, EC 4.3.1.17, 4.3.1.19). Catalysed by L-serine dehydratase: DK63_609; threonine dehydratase: ilvA (DK63_487).

Methylcitrate cycle (module M00982, partly present):
Step 1: Oxaloacetate + Propanoyl-CoA <=> 2-Methylcitrate. Reaction R00931. No gene is listed for this step.
Step 2: 2-Methylcitrate <=> 2-Methyl-trans-aconitate. Reaction R11263. No gene is listed for this step.
Step 3: 2-Methyl-trans-aconitate <=> (Z)-But-2-ene-1,2,3-tricarboxylate. Reaction R11264. No gene is listed for this step.
Step 4: (Z)-But-2-ene-1,2,3-tricarboxylate <=> (2S,3R)-3-Hydroxybutane-1,2,3-tricarboxylate. (2S,3R)-3-Hydroxybutane-1,2,3-tricarboxylate <=> (Z)-But-2-ene-1,2,3-tricarboxylate + H2O (R04425, EC 4.2.1.99). Catalysed by aconitate hydratase A / 2-methylisocitrate dehydratase: acnA.
Step 5: (2S,3R)-3-Hydroxybutane-1,2,3-tricarboxylate <=> Succinate. (2S,3R)-3-Hydroxybutane-1,2,3-tricarboxylate <=> Pyruvate + Succinate (R00409, EC 4.1.3.30). Catalysed by isocitrate/methylisocitrate lyase: aceA.
Step 6: Succinate <=> Fumarate. Reaction R02164 (sdhA, DK63_1273, sdhC, sdhD), as in step 8 of module M00009.
Step 7: Fumarate <=> (S)-Malate. Reaction R01082 (DK63_399, fumC), as in step 9 of module M00009.
Step 8: (S)-Malate <=> Oxaloacetate. Reaction R00342 (mdh), as in step 10 of module M00009.

Histidine degradation, histidine => N-formiminoglutamate => glutamate (module M00045, partly present):
Step 1: L-Histidine <=> Urocanate. Reaction R01168. No gene is listed for this step.
Step 2: Urocanate <=> 4-Imidazolone-5-propanoate. 4-Imidazolone-5-propanoate <=> Urocanate + H2O (R02914, EC 4.2.1.49). Catalysed by urocanate hydratase: hutU (DK63_2874).
Step 3: 4-Imidazolone-5-propanoate <=> N-Formimino-L-glutamate. 4-Imidazolone-5-propanoate + H2O <=> N-Formimino-L-glutamate (R02288, EC 3.5.2.7). Catalysed by imidazolonepropionase: hutI (DK63_2871).
Step 4: N-Formimino-L-glutamate <=> N-Formyl-L-glutamate. N-Formimino-L-glutamate + H2O <=> N-Formyl-L-glutamate + Ammonia (R02286, EC 3.5.3.13). Catalysed by formimidoylglutamate deiminase: hutF (DK63_2870).
Step 5: N-Formyl-L-glutamate <=> L-Glutamate. N-Formyl-L-glutamate + H2O <=> Formate + L-Glutamate (R00525, EC 3.5.1.68). Catalysed by N-formylglutamate deformylase: hutG (DK63_2873).

Galactonate degradation, De Ley-Doudoroff pathway, galactonate => glycerate-3P (module M00552, partly present):
Step 1: D-Galactonate <=> 2-Dehydro-3-deoxy-D-galactonate. Reaction R03033. No gene is listed for this step.
Step 2: 2-Dehydro-3-deoxy-D-galactonate <=> 2-Dehydro-3-deoxy-6-phospho-D-galactonate. ATP + 2-Dehydro-3-deoxy-D-galactonate <=> ADP + 2-Dehydro-3-deoxy-6-phospho-D-galactonate (R03387, EC 2.7.1.58). Catalysed by 2-dehydro-3-deoxygalactonokinase: DK63_2882.
Step 3: 2-Dehydro-3-deoxy-6-phospho-D-galactonate <=> D-Glyceraldehyde 3-phosphate. 2-Dehydro-3-deoxy-6-phospho-D-galactonate <=> Pyruvate + D-Glyceraldehyde 3-phosphate (R01064, EC 4.1.2.21). Catalysed by 2-dehydro-3-deoxyphosphogalactonate aldolase: DK63_2881.
Step 4: D-Glyceraldehyde 3-phosphate <=> 3-Phospho-D-glyceroyl phosphate. Reaction R01061 (gap), as in step 5 of module M00003.
Step 5: 3-Phospho-D-glyceroyl phosphate <=> 3-Phospho-D-glycerate. Reaction R01512 (DK63_1124), as in step 4 of module M00003.

Proline metabolism (module M00972, partly present):
Step 1: L-Ornithine <=> L-Glutamate 5-semialdehyde. L-Ornithine + 2-Oxoglutarate <=> L-Glutamate 5-semialdehyde + L-Glutamate (R00667, EC 2.6.1.13). Catalysed by ornithine--oxo-acid transaminase: DK63_2799.
Step 2: L-Glutamate 5-semialdehyde <=> (S)-1-Pyrroline-5-carboxylate. L-Glutamate 5-semialdehyde <=> (S)-1-Pyrroline-5-carboxylate + H2O (R03314). Non-enzymatic.
Step 3: (S)-1-Pyrroline-5-carboxylate <=> L-Proline. L-Proline + NAD+ <=> (S)-1-Pyrroline-5-carboxylate + NADH + H+ (R01248, EC 1.5.1.2). Catalysed by pyrroline-5-carboxylate reductase: proC. Alternatively: Reaction R01251 (proC), as in step 4 of module M00015.
Step 4: L-Proline <=> (S)-1-Pyrroline-5-carboxylate. Reaction R01253 (DK63_2683), as in step 1 of module M00970.

Phenylalanine biosynthesis, chorismate => phenylpyruvate => phenylalanine (module M00024, partly present):
Step 1: Chorismate <=> Prephenate (R01715, EC 5.4.99.5). Catalysed by chorismate mutase: DK63_1205.
Step 2: Prephenate <=> Phenylpyruvate. Prephenate <=> Phenylpyruvate + H2O + CO2 (R01373, EC 4.2.1.51). Catalysed by prephenate dehydratase: DK63_1583.
Step 3: Phenylpyruvate <=> L-Phenylalanine. L-Phenylalanine + 2-Oxoglutarate <=> Phenylpyruvate + L-Glutamate (R00694, EC 2.6.1.1, 2.6.1.9). Catalysed by aspartate aminotransferase: DK63_907; histidinol-phosphate aminotransferase: hisC, DK63_95, DK63_96.

GABA (gamma-Aminobutyrate) shunt (module M00027, partly present):
Step 1: L-Glutamate <=> 4-Aminobutanoate. Reaction R00261. No gene is listed for this step.
Step 2: 4-Aminobutanoate <=> Succinate semialdehyde. 4-Aminobutanoate + Pyruvate <=> Succinate semialdehyde + L-Alanine (R10178, EC 2.6.1.96). Catalysed by 4-aminobutyrate---pyruvate transaminase: DK63_1728.
Step 3: Succinate semialdehyde <=> Succinate. Succinate semialdehyde + NAD+ + H2O <=> Succinate + NADH + H+ (R00713, EC 1.2.1.16). Catalysed by succinate-semialdehyde dehydrogenase / glutarate-semialdehyde dehydrogenase: DK63_1044, DK63_2379, DK63_3057. Alternatively: Succinate semialdehyde + NADP+ + H2O <=> Succinate + NADPH + H+ (R00714, EC 1.2.1.16, 1.2.1.79). Catalysed by succinate-semialdehyde dehydrogenase / glutarate-semialdehyde dehydrogenase: DK63_1044, DK63_2379, DK63_3057.

GABA biosynthesis, prokaryotes, putrescine => GABA (module M00136, partly present):
Step 1: Putrescine <=> gamma-L-Glutamylputrescine. Reaction R07414. No gene is listed for this step.
Step 2: gamma-L-Glutamylputrescine <=> gamma-Glutamyl-gamma-aminobutyraldehyde. gamma-L-Glutamylputrescine + H2O + Oxygen <=> gamma-Glutamyl-gamma-aminobutyraldehyde + Ammonia + Hydrogen peroxide (R07415, EC 1.4.3.-). Catalysed by gamma-glutamylputrescine oxidase: DK63_2722.
Step 3: gamma-Glutamyl-gamma-aminobutyraldehyde <=> 4-(L-gamma-Glutamylamino)butanoate. gamma-Glutamyl-gamma-aminobutyraldehyde + NAD+ + H2O <=> 4-(L-gamma-Glutamylamino)butanoate + NADH + H+ (R07417, EC 1.2.1.99). Catalysed by 4-(gamma-glutamylamino)butanal dehydrogenase: DK63_3120. Alternatively: gamma-Glutamyl-gamma-aminobutyraldehyde + NADP+ + H2O <=> 4-(L-gamma-Glutamylamino)butanoate + NADPH + H+ (R07418, EC 1.2.1.99). Catalysed by 4-(gamma-glutamylamino)butanal dehydrogenase: DK63_3120.
Step 4: 4-(L-gamma-Glutamylamino)butanoate <=> 4-Aminobutanoate. Reaction R07419. No gene is listed for this step.

CMP-KDO biosynthesis, ribulose-5P => CMP-KDO (module M00063, partly present):
Step 1: D-Ribulose 5-phosphate <=> D-Arabinose 5-phosphate. D-Arabinose 5-phosphate <=> D-Ribulose 5-phosphate (R01530, EC 5.3.1.13). Catalysed by arabinose-5-phosphate isomerase: DK63_2098.
Step 2: D-Arabinose 5-phosphate <=> 3-Deoxy-D-manno-octulosonate 8-phosphate. 3-Deoxy-D-manno-octulosonate 8-phosphate + Orthophosphate <=> Phosphoenolpyruvate + D-Arabinose 5-phosphate + H2O (R03254, EC 2.5.1.55). Catalysed by 2-dehydro-3-deoxyphosphooctonate aldolase (KDO 8-P synthase): kdsA (DK63_570).
Step 3: 3-Deoxy-D-manno-octulosonate 8-phosphate <=> 3-Deoxy-D-manno-octulosonate. Reaction R03350. No gene is listed for this step.
Step 4: 3-Deoxy-D-manno-octulosonate <=> CMP-3-deoxy-D-manno-octulosonate. CTP + 3-Deoxy-D-manno-octulosonate <=> Diphosphate + CMP-3-deoxy-D-manno-octulosonate (R03351, EC 2.7.7.38). Catalysed by 3-deoxy-manno-octulosonate cytidylyltransferase (CMP-KDO synthetase): kdsB (DK63_1585).

C1-unit interconversion, prokaryotes (module M00140, partly present):
Step 1: Tetrahydrofolate <=> 5,10-Methylenetetrahydrofolate. Reaction R00945 (DK63_218), as in step 4 of module M00975.
Step 2: 5,10-Methylenetetrahydrofolate <=> 5,10-Methenyltetrahydrofolate. 5,10-Methylenetetrahydrofolate + NADP+ <=> 5,10-Methenyltetrahydrofolate + NADPH (R01220, EC 1.5.1.5). Catalysed by methylenetetrahydrofolate dehydrogenase (NADP+) / methenyltetrahydrofolate cyclohydrolase: DK63_2733.
Step 3: 5,10-Methenyltetrahydrofolate <=> 10-Formyltetrahydrofolate. 5,10-Methenyltetrahydrofolate + H2O <=> 10-Formyltetrahydrofolate + H+ (R01655, EC 3.5.4.9). Catalysed by methylenetetrahydrofolate dehydrogenase (NADP+) / methenyltetrahydrofolate cyclohydrolase: DK63_2733.
Step 4: 10-Formyltetrahydrofolate <=> Tetrahydrofolate. Reaction R00943. No gene is listed for this step.

Isoleucine biosynthesis, pyruvate => 2-oxobutanoate (module M00535, partly present):
Step 1: Pyruvate <=> (R)-2-Methylmalate. Reaction R07399. No gene is listed for this step.
Step 2: (R)-2-Methylmalate <=> 2-Methylmaleate. (R)-2-Methylmalate <=> 2-Methylmaleate + H2O (R03896, EC 4.2.1.35). Catalysed by 3-isopropylmalate/(R)-2-methylmalate dehydratase large subunit: leuC; 3-isopropylmalate/(R)-2-methylmalate dehydratase small subunit: leuD.
Step 3: 2-Methylmaleate <=> D-erythro-3-Methylmalate. 2-Methylmaleate + H2O <=> D-erythro-3-Methylmalate (R03898, EC 4.2.1.35). Catalysed by 3-isopropylmalate/(R)-2-methylmalate dehydratase large subunit: leuC; 3-isopropylmalate/(R)-2-methylmalate dehydratase small subunit: leuD.
Step 4: D-erythro-3-Methylmalate <=> 2-Oxobutanoate. 2-Oxobutanoate + CO2 + NADH + H+ <=> D-erythro-3-Methylmalate + NAD+ (R00994, EC 1.1.1.85). Catalysed by 3-isopropylmalate dehydrogenase: leuB.

Hydroxyproline degradation, trans-4-hydroxy-L-proline => 2-oxoglutarate (module M00948, partly present):
Step 1: Hydroxyproline <=> cis-4-Hydroxy-D-proline (R03296, EC 5.1.1.8). Catalysed by 4-hydroxyproline epimerase: prpA (DK63_1176).
Step 2: cis-4-Hydroxy-D-proline <=> 1-Pyrroline-4-hydroxy-2-carboxylate. Reaction R11428. No gene is listed for this step.
Step 3: 1-Pyrroline-4-hydroxy-2-carboxylate <=> 2,5-Dioxopentanoate. 1-Pyrroline-4-hydroxy-2-carboxylate + H2O <=> 2,5-Dioxopentanoate + Ammonia (R02280, EC 3.5.4.22). Catalysed by 1-pyrroline-4-hydroxy-2-carboxylate deaminase: dapA (DK63_2250).
Step 4: 2,5-Dioxopentanoate <=> 2-Oxoglutarate. 2,5-Dioxopentanoate + NADP+ + H2O <=> 2-Oxoglutarate + NADPH + H+ (R00264, EC 1.2.1.3). Catalysed by aldehyde dehydrogenase (NAD+): aldA (DK63_2638), DK63_2960, DK63_3000.

Pantothenate biosynthesis, 2-oxoisovalerate/spermine => pantothenate (module M00913, partly present):
Step 1: 3-Methyl-2-oxobutanoic acid <=> 2-Dehydropantoate. 5,10-Methylenetetrahydrofolate + 3-Methyl-2-oxobutanoic acid + H2O <=> Tetrahydrofolate + 2-Dehydropantoate (R01226, EC 2.1.2.11). Catalysed by 3-methyl-2-oxobutanoate hydroxymethyltransferase: panB (DK63_1898).
Step 2: 2-Dehydropantoate <=> (R)-Pantoate. Reaction R02472. No gene is listed for this step.
Step 3: New starting compound: Spermine <=> 3-Aminopropanal. Reaction R09076. No gene is listed for this step.
Step 4: 3-Aminopropanal <=> beta-Alanine. 3-Aminopropanal + NAD+ + H2O <=> beta-Alanine + NADH + H+ (R00904, EC 1.2.1.3). Catalysed by aldehyde dehydrogenase (NAD+): aldA, DK63_2960, DK63_3000.
Step 5: (R)-Pantoate + beta-Alanine <=> Pantothenate. ATP + (R)-Pantoate + beta-Alanine <=> AMP + Diphosphate + Pantothenate (R02473, EC 6.3.2.1). Catalysed by pantoate--beta-alanine ligase: panC (DK63_1897).

Thiamine salvage pathway, HMP/HET => TMP (module M00899, partly present):
Step 1: 5-(2-Hydroxyethyl)-4-methylthiazole <=> 4-Methyl-5-(2-phosphooxyethyl)thiazole. Reaction R04448. No gene is listed for this step.
Step 2: New starting compound: 4-Amino-5-hydroxymethyl-2-methylpyrimidine <=> 4-Amino-2-methyl-5-(phosphooxymethyl)pyrimidine. ATP + 4-Amino-5-hydroxymethyl-2-methylpyrimidine <=> ADP + 4-Amino-2-methyl-5-(phosphooxymethyl)pyrimidine (R03471, EC 2.7.1.49). Catalysed by hydroxymethylpyrimidine/phosphomethylpyrimidine kinase: thiD (DK63_1754).
Step 3: 4-Amino-2-methyl-5-(phosphooxymethyl)pyrimidine <=> 4-Amino-5-hydroxymethyl-2-methylpyrimidine diphosphate. ATP + 4-Amino-2-methyl-5-(phosphooxymethyl)pyrimidine <=> ADP + 4-Amino-5-hydroxymethyl-2-methylpyrimidine diphosphate (R04509, EC 2.7.4.7). Catalysed by hydroxymethylpyrimidine/phosphomethylpyrimidine kinase: thiD.
Step 4: 4-Amino-5-hydroxymethyl-2-methylpyrimidine diphosphate + 4-Methyl-5-(2-phosphooxyethyl)thiazole <=> Thiamin monophosphate. 4-Amino-5-hydroxymethyl-2-methylpyrimidine diphosphate + 4-Methyl-5-(2-phosphooxyethyl)thiazole <=> Diphosphate + Thiamin monophosphate (R03223, EC 2.5.1.3). Catalysed by thiamine-phosphate pyrophosphorylase: DK63_1105, thiE (DK63_1750).

UDP-MurNAc biosynthesis, anhMurNAc => UDP-MurNAc (module M00996, partly present):
Step 1: 1,6-Anhydro-N-acetyl-beta-muramate <=> N-Acetylmuramic acid 6-phosphate. ATP + 1,6-Anhydro-N-acetyl-beta-muramate + H2O <=> ADP + N-Acetylmuramic acid 6-phosphate (R12755, EC 2.7.1.170). Catalysed by anhydro-N-acetylmuramic acid kinase: DK63_370.
Step 2: N-Acetylmuramic acid 6-phosphate <=> N-Acetylmuramate. Reaction R11785. No gene is listed for this step.
Step 3: N-Acetylmuramate <=> N-Acetylmuramic acid alpha-1-phosphate. N-Acetylmuramate + ATP <=> N-Acetylmuramic acid alpha-1-phosphate + ADP (R11024, EC 2.7.1.221). Catalysed by N-acetylmuramate 1-kinase: DK63_1465.
Step 4: N-Acetylmuramic acid alpha-1-phosphate <=> UDP-N-acetylmuramate. N-Acetylmuramic acid alpha-1-phosphate + UTP <=> UDP-N-acetylmuramate + Diphosphate (R11025, EC 2.7.7.99). Catalysed by N-acetyl-alpha-D-muramate 1-phosphate uridylyltransferase: DK63_1466.

C10-C20 isoprenoid biosynthesis, bacteria (module M00364, partly present):
Step 1: Dimethylallyl diphosphate + Isopentenyl diphosphate <=> Geranyl diphosphate. Dimethylallyl diphosphate + Isopentenyl diphosphate <=> Diphosphate + Geranyl diphosphate (R01658, EC 2.5.1.1). Catalysed by farnesyl diphosphate synthase: ispA (DK63_1162).
Step 2: Geranyl diphosphate + Isopentenyl diphosphate <=> trans,trans-Farnesyl diphosphate. Geranyl diphosphate + Isopentenyl diphosphate <=> Diphosphate + trans,trans-Farnesyl diphosphate (R02003, EC 2.5.1.10). Catalysed by farnesyl diphosphate synthase: ispA.
Step 3: trans,trans-Farnesyl diphosphate + Isopentenyl diphosphate <=> Geranylgeranyl diphosphate. Reaction R02061. No gene is listed for this step.

Methionine degradation (module M00035, partly present):
Step 1: L-Methionine <=> S-Adenosyl-L-methionine. Orthophosphate + Diphosphate + S-Adenosyl-L-methionine <=> ATP + L-Methionine + H2O (R00177, EC 2.5.1.6). Catalysed by S-adenosylmethionine synthetase: metK (DK63_1520).
Step 2: S-Adenosyl-L-methionine <=> S-Adenosyl-L-homocysteine. Reaction R04858. No gene is listed for this step.
Step 3: S-Adenosyl-L-homocysteine <=> L-Homocysteine. S-Adenosyl-L-homocysteine + H2O <=> Adenosine + L-Homocysteine (R00192, EC 3.13.2.1). Catalysed by adenosylhomocysteinase: ahcY (DK63_1463).
Step 4: L-Serine + L-Homocysteine <=> L-Cystathionine. Reaction R01290. No gene is listed for this step.

Galactose degradation, Leloir pathway, galactose => alpha-D-glucose-1P (module M00632, partly present):
Step 1: D-Galactose <=> alpha-D-Galactose (R10619, EC 5.1.3.3). Catalysed by aldose 1-epimerase: galm (DK63_306).
Step 2: alpha-D-Galactose <=> alpha-D-Galactose 1-phosphate. Reaction R01092. No gene is listed for this step.
Step 3: alpha-D-Galactose 1-phosphate + UDP-glucose <=> UDP-alpha-D-galactose + D-Glucose 1-phosphate. Reaction R00955. No gene is listed for this step.
Step 4: UDP-alpha-D-galactose <=> UDP-glucose. UDP-glucose <=> UDP-alpha-D-galactose (R00291, EC 5.1.3.2). Catalysed by UDP-glucose 4-epimerase: galE (DK63_501).

dTDP-6-deoxy-L-Tal biosynthesis, Glc-1P => dTDP-6-deoxy-L-Tal (module M01022, partly present):
Step 1: D-Glucose 1-phosphate <=> dTDP-glucose. Reaction R02328. No gene is listed for this step.
Step 2: dTDP-glucose <=> dTDP-4-oxo-6-deoxy-D-glucose. dTDP-glucose <=> dTDP-4-oxo-6-deoxy-D-glucose + H2O (R06513, EC 4.2.1.46). Catalysed by dTDP-glucose 4,6-dehydratase: DK63_2800.
Step 3: dTDP-4-oxo-6-deoxy-D-glucose <=> dTDP-4-dehydro-beta-L-rhamnose (R06514, EC 5.1.3.13). Catalysed by dTDP-4-dehydrorhamnose 3,5-epimerase: rfbC (DK63_2417).
Step 4: dTDP-4-dehydro-beta-L-rhamnose <=> dTDP-6-deoxy-beta-L-talose. Reaction R10190 or R02776. No gene is listed for this step.

Further reactions:
  3-Hydroxypropionyl-CoA <=> Propenoyl-CoA. 3-Hydroxypropionyl-CoA <=> Propenoyl-CoA + H2O (R03045, EC 4.2.1.17). Catalysed by enoyl-CoA hydratase: DK63_1546, DK63_2235, DK63_3046; 3-hydroxyacyl-CoA dehydrogenase / enoyl-CoA hydratase / 3-hydroxybutyryl-CoA epimerase: DK63_2746.
  3-Methylfumaryl-CoA <=> (3S)-Citramalyl-CoA. 3-Methylfumaryl-CoA + H2O <=> (3S)-Citramalyl-CoA (R09282, EC 4.2.1.153). Catalysed by 3-methylfumaryl-CoA hydratase: DK63_2183.
  Catechol <=> 2-Hydroxymuconate semialdehyde. Catechol + Oxygen <=> 2-Hydroxymuconate semialdehyde (R00816, EC 1.13.11.2). Catalysed by catechol 2,3-dioxygenase: DK63_296.
  4-Methylcatechol <=> 2-Hydroxy-5-methyl-cis,cis-muconic semialdehyde. 4-Methylcatechol + Oxygen <=> 2-Hydroxy-5-methyl-cis,cis-muconic semialdehyde (R05295, EC 1.13.11.2). Catalysed by catechol 2,3-dioxygenase: DK63_296.
  Pyruvate <=> Oxaloacetate. ATP + Pyruvate + HCO3- <=> ADP + Orthophosphate + Oxaloacetate (R00344, EC 6.4.1.1). Catalysed by pyruvate carboxylase: pyc (DK63_1166).
  (2S)-Ethylmalonyl-CoA <=> (2R)-Ethylmalonyl-CoA (R09979, EC 5.1.99.1). Catalysed by methylmalonyl-CoA/ethylmalonyl-CoA epimerase: mce.
  2-Oxoglutarate <=> L-Glutamate. L-Glutamate + NADP+ + H2O <=> 2-Oxoglutarate + Ammonia + NADPH + H+ (R00248, EC 1.4.1.13, 1.4.1.4). Catalysed by glutamate dehydrogenase (NADP+): gdhA (DK63_1763); glutamate synthase (NADPH) large chain: DK63_3203; glutamate synthase (NADPH) small chain: DK63_2080.
  5'-Methylthioadenosine <=> 5-Methylthio-D-ribose. 5'-Methylthioadenosine + H2O <=> Adenine + 5-Methylthio-D-ribose (R01401, EC 3.2.2.9). Catalysed by adenosylhomocysteine nucleosidase: DK63_2361.
  5'-Methylthioadenosine <=> S-Methyl-5-thio-D-ribose 1-phosphate. 5'-Methylthioadenosine + Orthophosphate <=> Adenine + S-Methyl-5-thio-D-ribose 1-phosphate (R01402, EC 2.4.2.28). Catalysed by purine-nucleoside/S-methyl-5'-thioadenosine phosphorylase / adenosine deaminase: DK63_936.
  Geranylgeranyl diphosphate <=> Prephytoene diphosphate. 2 Geranylgeranyl diphosphate <=> Diphosphate + Prephytoene diphosphate (R02065, EC 2.5.1.32). Catalysed by 15-cis-phytoene synthase: DK63_339.
  Prephytoene diphosphate <=> 15-cis-Phytoene. Prephytoene diphosphate <=> Diphosphate + 15-cis-Phytoene (R04218, EC 2.5.1.32). Catalysed by 15-cis-phytoene synthase: DK63_339.
  trans-Anhydromevalonate 5-phosphate <=> Isopentenyl phosphate. trans-Anhydromevalonate 5-phosphate <=> Isopentenyl phosphate + CO2 (R12895, EC 4.1.1.126). Catalysed by flavin prenyltransferase: DK63_2300.
  Phosphoenolpyruvate <=> Pyruvate. ATP + Pyruvate <=> ADP + Phosphoenolpyruvate (R00200, EC 2.7.1.40). Catalysed by pyruvate kinase: pyk (DK63_1141).
  (5S,6S)-6-Amino-5-hydroxycyclohexa-1,3-diene-1-carboxylate <=> (1R,6S)-6-Amino-5-oxocyclohex-2-ene-1-carboxylate (R09707, EC 5.3.3.17). Catalysed by trans-2,3-dihydro-3-hydroxyanthranilate isomerase: DK63_796.
  5-Oxopentanoate <=> Glutarate. 5-Oxopentanoate + NAD+ + H2O <=> Glutarate + NADH + H+ (R02401, EC 1.2.1.20). Catalysed by succinate-semialdehyde dehydrogenase / glutarate-semialdehyde dehydrogenase: DK63_1044, DK63_2379, DK63_3057.
  (S)-2-Hydroxyglutarate <=> 2-Oxoglutarate. (S)-2-Hydroxyglutarate + Quinone <=> 2-Oxoglutarate + Hydroquinone (R12217, EC 1.1.5.13). Catalysed by (S)-2-hydroxyglutarate dehydrogenase: DK63_2951.
  Glutarate <=> Glutaryl-CoA. Glutarate + Succinyl-CoA <=> Glutaryl-CoA + Succinate (R13035, EC 2.8.3.-). Catalysed by glutaryl-CoA transferase: DK63_2238, DK63_523.
  Glutaryl-CoA <=> Crotonoyl-CoA. Glutaryl-CoA + Electron-transferring flavoprotein <=> Crotonoyl-CoA + Reduced electron-transferring flavoprotein + CO2 (R02488, EC 1.3.8.6). Catalysed by glutaryl-CoA dehydrogenase: DK63_524.
  Chorismate <=> Isochorismate (R01717, EC 5.4.4.2). Catalysed by isochorismate synthase: entC (DK63_3168).
  Delta1-Piperideine-2-carboxylate <=> L-Pipecolate. L-Pipecolate + NADP+ <=> Delta1-Piperideine-2-carboxylate + NADPH + H+ (R02203, EC 1.5.1.21). Catalysed by delta1-piperideine-2-carboxylate reductase: DK63_2251.
  L-Pipecolate <=> (S)-2,3,4,5-Tetrahydropyridine-2-carboxylate. (S)-2,3,4,5-Tetrahydropyridine-2-carboxylate <=> L-Pipecolate (R08414). Catalysed by L-pipecolate oxidase: DK63_2848.
  L-2-Aminoadipate 6-semialdehyde <=> L-2-Aminoadipate (R13037). Catalysed by L-aminoadipate-semialdehyde dehydrogenase: DK63_2851.
  Hydroxypyruvate <=> D-Glycerate. D-Glycerate + NAD+ <=> Hydroxypyruvate + NADH + H+ (R01388, EC 1.1.1.26, 1.1.1.81). Catalysed by glyoxylate reductase: DK63_1539; glyoxylate/hydroxypyruvate reductase: DK63_1552.
  D-Glycerate <=> 2-Phospho-D-glycerate. D-Glycerate + ATP <=> 2-Phospho-D-glycerate + ADP (R08572, EC 2.7.1.165). Catalysed by glycerate 2-kinase: DK63_1922.
  2-Phosphoglycolate <=> Glycolate. 2-Phosphoglycolate + H2O <=> Glycolate + Orthophosphate (R01334, EC 3.1.3.18). Catalysed by phosphoglycolate phosphatase: DK63_1858, DK63_440, gph (DK63_446).
  Glycolate + Oxygen <=> Glyoxylate + Hydrogen peroxide (R00475, EC 1.1.3.15). Catalysed by glycolate dehydrogenase FAD-linked subunit: DK63_2194; glycolate dehydrogenase iron-sulfur subunit: DK63_2197.
  Hydroxypyruvate <=> D-Glycerate. D-Glycerate + NADP+ <=> Hydroxypyruvate + NADPH + H+ (R01392, EC 1.1.1.79, 1.1.1.81). Catalysed by glyoxylate/hydroxypyruvate reductase: DK63_1552.
  D-Ribulose 1-phosphate <=> Glycerone phosphate. D-Ribulose 1-phosphate <=> Glycerone phosphate + Glycolaldehyde (R12696, EC 4.1.2.17). Catalysed by L-fuculose-phosphate aldolase: DK63_3020.
  1-Deoxy-D-xylulose 5-phosphate + Iminoglycine + Thiocarboxy-[sulfur-carrier protein] <=> 2-[(2R,5Z)-2-Carboxy-4-methylthiazol-5(2H)-ylidene]ethyl phosphate. 1-Deoxy-D-xylulose 5-phosphate + Iminoglycine + Thiocarboxy-[sulfur-carrier protein] <=> 2-[(2R,5Z)-2-Carboxy-4-methylthiazol-5(2H)-ylidene]ethyl phosphate + Sulfur-carrier protein + 2 H2O (R10247, EC 2.8.1.10). Catalysed by thiazole synthase: DK63_1751.
  4-Amino-5-hydroxymethyl-2-methylpyrimidine diphosphate + 2-(2-Carboxy-4-methylthiazol-5-yl)ethyl phosphate <=> Thiamin monophosphate. 4-Amino-5-hydroxymethyl-2-methylpyrimidine diphosphate + 2-(2-Carboxy-4-methylthiazol-5-yl)ethyl phosphate <=> Thiamin monophosphate + Diphosphate + CO2 (R10712, EC 2.5.1.3). Catalysed by thiamine-phosphate pyrophosphorylase: DK63_1105, thiE.
  Demethylmenaquinol <=> Menaquinol. Demethylmenaquinol + S-Adenosyl-L-methionine <=> Menaquinol + S-Adenosyl-L-homocysteine (R09736, EC 2.1.1.163). Catalysed by demethylmenaquinone methyltransferase / 2-methoxy-6-polyprenyl-1,4-benzoquinol methylase: DK63_3008.
  2-Polyprenyl-6-methoxyphenol <=> 2-Methoxy-6-all-trans-polyprenyl-1,4-benzoquinol. 2-Polyprenyl-6-methoxyphenol + Oxygen <=> 2-Methoxy-6-all-trans-polyprenyl-1,4-benzoquinol + H2O (R12658, EC 1.14.13.-). Catalysed by 2-octaprenyl-6-methoxyphenol hydroxylase: DK63_1271, DK63_2547.
  D-Xylulose <=> D-Xylulose 5-phosphate. ATP + D-Xylulose <=> ADP + D-Xylulose 5-phosphate (R01639, EC 2.7.1.17). Catalysed by xylulokinase: xylB (DK63_18).
  trans-Cinnamate <=> cis-3-(3-Carboxyethenyl)-3,5-cyclohexadiene-1,2-diol. trans-Cinnamate + Oxygen + NADH + H+ <=> cis-3-(3-Carboxyethenyl)-3,5-cyclohexadiene-1,2-diol + NAD+ (R06783, EC 1.14.12.19). Catalysed by 3-phenylpropionate/trans-cinnamate dioxygenase ferredoxin reductase component: thcD (DK63_2689).
  5-Carboxy-2-pentenoyl-CoA <=> (3S)-3-Hydroxyadipyl-CoA. 5-Carboxy-2-pentenoyl-CoA + H2O <=> (3S)-3-Hydroxyadipyl-CoA (R06942, EC 4.2.1.17). Catalysed by enoyl-CoA hydratase: DK63_1546, DK63_2235, DK63_3046; 3-hydroxyacyl-CoA dehydrogenase / enoyl-CoA hydratase / 3-hydroxybutyryl-CoA epimerase: DK63_2746.
  (3S)-3-Hydroxyadipyl-CoA <=> 3-Oxoadipyl-CoA. (3S)-3-Hydroxyadipyl-CoA + NAD+ <=> 3-Oxoadipyl-CoA + NADH + H+ (R06941, EC 1.1.1.157, 1.1.1.35). Catalysed by 3-hydroxybutyryl-CoA dehydrogenase: DK63_1334, DK63_2236, DK63_3047; 3-hydroxyacyl-CoA dehydrogenase / enoyl-CoA hydratase / 3-hydroxybutyryl-CoA epimerase: DK63_2746.
  Coproporphyrin III <=> Fe-coproporphyrin III. Fe-coproporphyrin III + 2 H+ <=> Coproporphyrin III + Fe2+ (R11329, EC 4.99.1.9). Catalysed by protoporphyrin/coproporphyrin ferrochelatase: hemH.
  Nicotinate D-ribonucleotide <=> Deamino-NAD+. ATP + Nicotinate D-ribonucleotide <=> Diphosphate + Deamino-NAD+ (R03005, EC 2.7.7.18). Catalysed by nicotinate-nucleotide adenylyltransferase: nadD (DK63_1221).
  Deamino-NAD+ <=> NAD+. ATP + Deamino-NAD+ + Ammonia <=> AMP + Diphosphate + NAD+ (R00189, EC 6.3.1.5). Catalysed by NAD+ synthase: nadE (DK63_452).
  Glycine <=> Iminoglycine. Glycine + Oxygen <=> Iminoglycine + Hydrogen peroxide (R07463, EC 1.4.3.19). Catalysed by glycine oxidase: thiO (DK63_1753).
  Oxaloacetate <=> L-Aspartate. L-Aspartate + 2-Oxoglutarate <=> Oxaloacetate + L-Glutamate (R00355, EC 2.6.1.1). Catalysed by aspartate aminotransferase: DK63_907.
  Glycine <=> 5-Aminolevulinate. Succinyl-CoA + Glycine <=> 5-Aminolevulinate + CoA + CO2 (R00830, EC 2.3.1.37). Catalysed by 5-aminolevulinate synthase: hemA (DK63_1887).
  Sirohydrochlorin <=> Siroheme. Siroheme + 2 H+ <=> Fe2+ + Sirohydrochlorin (R02864, EC 4.99.1.4). Catalysed by uroporphyrin-III C-methyltransferase / precorrin-2 dehydrogenase / sirohydrochlorin ferrochelatase: cobA.
  Anthraniloyl-CoA <=> 2-Methylquinolin-4-ol. Anthraniloyl-CoA + 2 Malonyl-CoA <=> 2-Methylquinolin-4-ol + 3 CO2 + 3 CoA (R12049, EC 2.3.1.-). Catalysed by acyl carrier protein: acpP (DK63_2013).
  Indoleglycerol phosphate <=> Indole. Indoleglycerol phosphate <=> Indole + D-Glyceraldehyde 3-phosphate (R02340, EC 4.2.1.20). Catalysed by tryptophan synthase alpha chain: trpA; tryptophan synthase beta chain: trpB.
  Acetate <=> Acetyl phosphate. ATP + Acetate <=> ADP + Acetyl phosphate (R00315, EC 2.7.2.1). Catalysed by acetate kinase: ackA (DK63_2368).
  Acetate <=> Acetyl-CoA. ATP + Acetate + CoA <=> AMP + Diphosphate + Acetyl-CoA (R00235, EC 6.2.1.1). Catalysed by acetyl-CoA synthetase: acs (DK63_1193), DK63_2432.
  5,10-Methylenetetrahydrofolate <=> 5-Methyltetrahydrofolate. 5-Methyltetrahydrofolate + NAD+ <=> 5,10-Methylenetetrahydrofolate + NADH + H+ (R07168, EC 1.5.1.54). Catalysed by methylenetetrahydrofolate reductase (NADH): metF (DK63_865).
  Thiamin monophosphate <=> Thiamine. Thiamin monophosphate + H2O <=> Thiamine + Orthophosphate (R02135, EC 3.1.3.1). Catalysed by alkaline phosphatase: phoA.
  Thiamine <=> Thiamin diphosphate. ATP + Thiamine <=> AMP + Thiamin diphosphate (R00619, EC 2.7.6.2). Catalysed by thiamine pyrophosphokinase: DK63_1147.
  2-trans,6-trans-Farnesal <=> Farnesoic acid. 2-trans,6-trans-Farnesal + NAD+ + H2O <=> Farnesoic acid + NADH + H+ (R08146, EC 1.2.1.3). Catalysed by aldehyde dehydrogenase (NAD+): aldA, DK63_2960, DK63_3000.
  5-Hydroxyisourate <=> 5-Hydroxy-2-oxo-4-ureido-2,5-dihydro-1H-imidazole-5-carboxylate. 5-Hydroxyisourate + H2O <=> 5-Hydroxy-2-oxo-4-ureido-2,5-dihydro-1H-imidazole-5-carboxylate (R06601, EC 3.5.2.17). Catalysed by 5-hydroxyisourate hydrolase: uraH (DK63_2059).
  (S)-Allantoin <=> Allantoate. (S)-Allantoin + H2O <=> Allantoate (R02425, EC 3.5.2.5). Catalysed by allantoinase: uraD (DK63_1913).
  L-Threonine <=> 2-Oxobutanoate. L-Threonine <=> 2-Oxobutanoate + Ammonia (R00996, EC 4.3.1.19). Catalysed by threonine dehydratase: ilvA.
  S-Adenosyl-L-homocysteine <=> S-Ribosyl-L-homocysteine. S-Adenosyl-L-homocysteine + H2O <=> S-Ribosyl-L-homocysteine + Adenine (R00194, EC 3.2.2.9). Catalysed by adenosylhomocysteine nucleosidase: DK63_2361.
  7,8-Dihydroneopterin 3'-triphosphate <=> 6-Pyruvoyltetrahydropterin. 7,8-Dihydroneopterin 3'-triphosphate <=> 6-Pyruvoyltetrahydropterin + Triphosphate (R04286, EC 4.2.3.12). Catalysed by 6-pyruvoyltetrahydropterin/6-carboxytetrahydropterin synthase: queD.
  N-Acetyl-D-mannosamine <=> N-Acetyl-D-mannosamine 6-phosphate. ATP + N-Acetyl-D-mannosamine <=> ADP + N-Acetyl-D-mannosamine 6-phosphate (R02705, EC 2.7.1.60). Catalysed by N-acetylmannosamine-6-phosphate 2-epimerase / N-acetylmannosamine kinase: DK63_2391.
  Ammonia <=> L-Glutamine. ATP + L-Glutamate + Ammonia <=> ADP + Orthophosphate + L-Glutamine (R00253, EC 6.3.1.2). Catalysed by glutamine synthetase: DK63_2692, DK63_2720, glnA (DK63_442).
  (2R)-3-Sulfolactate <=> 3-Sulfopyruvate. (2R)-3-Sulfolactate + NAD+ <=> 3-Sulfopyruvate + NADH + H+ (R07136, EC 1.1.1.37). Catalysed by malate dehydrogenase: mdh.
  L-Tyrosine <=> 3-(4-Hydroxyphenyl)pyruvate. L-Tyrosine + 2-Oxoglutarate <=> 3-(4-Hydroxyphenyl)pyruvate + L-Glutamate (R00734, EC 2.6.1.1, 2.6.1.9). Catalysed by aspartate aminotransferase: DK63_907; histidinol-phosphate aminotransferase: hisC, DK63_95, DK63_96.
